Triacylglycerol Degradation TG(20:1(13Z)/20:1(11Z)/18:1(11Z)) (SMP0013861, PW014725)

Organism: Arabidopsis thaliana
Category: Metabolic

Description:
In higher plants, the primary seed storage reserve is triacylglycerol rather than carbohydrates. Thus, triacylglycerol degradation is an important pathway from which plants obtain energy for growth. First, triacylglycerol lipase, an enzyme localized to the oil body (storage vacuole) membrane, catalyzes the conversion of a triglyceride into a 1,2-diglyceride. Second, the predicted enzyme diglyceride lipase (coloured orange in the image) is theorized to catalyze the conversion of a 1,2-diglyceride iinto a 2-acylglycerol. Third, a 2-acylglycerol is spontaneously converted into a 1-monoglyceride. Fourth, acylhydrolase catalyzes the conversion of a 1-monoglyceride into glycerol. Fifth, glycerol kinase catalyzes the conversion of glycerol into glycerol 3-phosphate. Sixth, glycerol-3-phosphate dehydrogenase (coloured dark green in the image), localized to the mitochondrial inner membrane, catalyzes the conversion of glycerol 3-phosphate into glycerone phosphate.

Reactions:
1. Water + TG(20:1(13Z)/20:1(11Z)/18:1(11Z)) => DG(20:1(13Z)/20:1(11Z)/0:0) + Hydrogen Ion + cis-Vaccenic acid; enzyme: triacylglycerol lipase (SDP1); EC 3.1.1.3
2. Water + DG(20:1(13Z)/20:1(11Z)/0:0) => Hydrogen Ion + Paullinic acid + MG(0:0/20:1(11Z)/0:0); enzyme: diglyceride lipase (?); EC 3.1.1.34/3.1.1.79
3. MG(0:0/20:1(11Z)/0:0) => MG(20:1(11Z)/0:0/0:0); spontaneous
4. Water + MG(20:1(11Z)/0:0/0:0) => Glycerol + Hydrogen Ion + 11Z-Eicosenoic acid; enzyme: acylhydrolase (DSEL); EC 3.1.1.23
5. Glycerol + Adenosine triphosphate <=> Adenosine diphosphate + Hydrogen Ion + Glycerol 3-phosphate; enzyme: glycerol kinase (NHO1); EC 2.7.1.30
6. Transport: Glycerol 3-phosphate [Cytosol] => Glycerol 3-phosphate [Mitochondrial Inner Membrane]; transporter: glycerol 3-phosphate transporter (?)
7. Glycerol 3-phosphate + an electron-transfer quinone => Glycerone phosphate + electron-transfer quinol; enzyme: glycerol-3-phosphate dehydrogenase (SDP6); EC 1.1.5.3

Linked pathways:
diacylglycerol and triacylglycerol biosynthesis via TG(20:1(13Z)/20:1(11Z)/18:1(11Z))

Proteins:
glycerol kinase (NHO1, Q9M8L4); acylhydrolase (DSEL, O49523); glycerol 3-phosphate transporter (?, Z0Z000); glycerol-3-phosphate dehydrogenase (SDP6, Q9SS48); diglyceride lipase (?, Z0Z000); triacylglycerol lipase (SDP1, Q9LZA6)

Metabolites:
11Z-Eicosenoic acid; Adenosine diphosphate; Adenosine triphosphate; DG(20:1(13Z)/20:1(11Z)/0:0); Glycerol; Glycerol 3-phosphate; Glycerone phosphate; Hydrogen Ion; MG(0:0/20:1(11Z)/0:0); MG(20:1(11Z)/0:0/0:0); Paullinic acid; TG(20:1(13Z)/20:1(11Z)/18:1(11Z)); Water; an electron-transfer quinone; cis-Vaccenic acid; electron-transfer quinol

References:
PMID 22303259, PMID 21477884, PMID 14756771, PMID 12586344